AGORA2 Enterococcus faecium EnGen0323: Drug metabolism
Organism: Enterococcus faecium EnGen0323
4 reactions and 2 genes.

1. Chloramphenicol Microbiota nitroreduction (CAP_NR)
   Chloramphenicol + H+ + NADPH <-> H2O + NADP+ + Nitrosochloramphenicol  (cytosol)
   Genes: 1158651.3.474.peg

2. Clonazepam Microbiota nitroreduction (CZP_NR)
   Clonazepam + 3 H+ + 3 NADPH <-> 7-Aminoclonazepam + 2 H2O + 3 NADP+  (cytosol)
   Genes: 1158651.3.474.peg

3. Cytidine Deaminase (Gemcitabine) (DFDCYTDD)
   Gemcitabine + H2O + H+ -> 2,2-Difluorodeoxyuridine + Ammonium  (cytosol)
   Genes: 1158651.3.59.peg

4. Nitrazepam Microbiota nitroreduction (NZP_NR)
   3 H+ + 3 NADPH + Nitrazepam, Benzalin, Neozepam <-> 7-Amino Nitrozepam + 2 H2O + 3 NADP+  (cytosol)
   Genes: 1158651.3.474.peg